Inositol phosphate metabolism in Bifidobacterium adolescentis ATCC 15703
Subsystem of AGORA2 Bifidobacterium adolescentis ATCC 15703, a genome-scale metabolic model of Bifidobacterium adolescentis ATCC 15703, version 2.01. It holds 4 reactions and 2 genes.

1. Myo-inositol-1-phosphate isomerase (MI1PI), EC 5.5.1.4
   1D-myo-inositol 1-phosphate(2-) <=> D-Glucose 6-phosphate  (cytosol)
   Genes: 367928.17.peg.173
   MetaNetX MNXR69445

2. Myo-Inositol 1-Phosphatase (MI1PP), EC 3.1.3.25
   Water + 1D-myo-inositol 1-phosphate(2-) => myo-inositol + hydrogenphosphate  (cytosol)
   Genes: 367928.17.peg.591
   Rhea 27673; KEGG R01185; MetaNetX MNXR101570

3. Myo-Inositol 3-Phosphatase (MI3PP), EC 3.1.3.25
   Water + 1D-myo-inositol 3-phosphate(2-) => myo-inositol + hydrogenphosphate  (cytosol)
   Genes: 367928.17.peg.591
   Rhea 30742; KEGG R01187; MetaNetX MNXR101574

4. Myo-Inositol 4-Phosphatase (MI4PP), EC 3.1.3.25
   Water + 1D-myo-inositol 4-phosphate(2-) => myo-inositol + hydrogenphosphate  (cytosol)
   Genes: 367928.17.peg.591
   Rhea 30738; KEGG R01186; MetaNetX MNXR101579

Genes: 367928.17.peg.173, 367928.17.peg.591